One subsystem of Skeletal Muscle ['T1(81384)'] (ACabbia/tissueModels-distance), a genome-scale metabolic model of an organism or community that the file does not name: 84 reactions and 41 genes.
The model file names no subsystems; reactions are grouped by the subsystem or pathway that their identifiers have in BiGG, VMH, KEGG or MetaCyc, so a group may be only a fragment of its pathway.

- 5(S)-HPETE(1-) => water + leukotriene A4(1-) in the cytoplasm. Arachidonate 5-lipoxygenase (EC 1.13.11.34), encoded by HGNC:435.
- water + leukotriene A4(1-) => leukotriene B4(1-) in the cytoplasm. Leukotriene A-4 hydrolase (EC 3.3.2.6), encoded by HGNC:6710.
- glutathionate(1-) + leukotriene A4(1-) => leukotriene C4(2-) in the endoplasmic reticulum. Leukotriene C4 synthase (EC 4.4.1.20), encoded by HGNC:6719 or HGNC:7063 or HGNC:7064.
- water + leukotriene C4(2-) <=> L-glutamate(1-) + leukotriene D4 in the endoplasmic reticulum. Gamma-glutamyltransferase 5 (EC 3.4.19.14), encoded by HGNC:4260.
- 20-hydroxy-leukotriene B4(1-) + NADPH(4-) + 1.5 dioxygen => 2 water + 20-hydroxy-20-oxoleukotriene B4(2-) + NADP(3-) in the endoplasmic reticulum. cytochrome p450 leukotriene B4, no gene assigned.
- 20-oxoleukotriene B4 + water + NAD(1-) <=> 2 proton + 20-hydroxy-20-oxoleukotriene B4(2-) + NADH(2-) in the endoplasmic reticulum. RE3012, encoded by HGNC:403 or HGNC:405.
- ATP(4-) + coenzyme A(4-) + 20-hydroxy-20-oxoleukotriene B4(2-) <=> 20-CoA-20-oxo-leukotriene B4 + AMP(2-) + diphosphate(3-) in the endoplasmic reticulum. RE3562, encoded by HGNC:10996 or HGNC:16496 or HGNC:16526 or HGNC:3569 or HGNC:3570 or HGNC:3571.
- 6,7-dihydro-5-oxo-12-epi-leukotriene B + ATP(4-) + coenzyme A(4-) <=> 5-oxo-12(R)-hydroxy-eicosa-8E,10E,14Z-trienoyl-CoA + AMP(2-) + diphosphate(3-) in the endoplasmic reticulum. RE3335, encoded by HGNC:10996 or HGNC:16496 or HGNC:16526 or HGNC:3569 or HGNC:3570 or HGNC:3571.
- 6,7-dihydro-5-oxo-12-epi-leukotriene B + ATP(4-) + coenzyme A(4-) <=> 5-oxo-12(S)-hydroxy-eicosa-8E,10E,14Z-trienoyl-CoA + AMP(2-) + diphosphate(3-) in the endoplasmic reticulum. RE3345, encoded by HGNC:10996 or HGNC:16496 or HGNC:16526 or HGNC:3569 or HGNC:3570 or HGNC:3571.
- 10,11-dihydro-12-epi-leukotriene B4 + ATP(4-) + coenzyme A(4-) <=> 10,11-dihydro-LTB4-CoA + AMP(2-) + diphosphate(3-) in the endoplasmic reticulum. RE3446, encoded by HGNC:10996 or HGNC:16496 or HGNC:16526 or HGNC:3569 or HGNC:3570 or HGNC:3571.
- 20-hydroxy-leukotriene B4(1-) + NAD(1-) <=> 20-oxoleukotriene B4 + proton + NADH(2-) in the endoplasmic reticulum. RE3011, no gene assigned.
- prostaglandin H2(1-) <=> prostaglandin D2(1-) in the cytoplasm. Prostaglandin-H2 D-isomerase [Precursor] (EC 5.3.99.2), encoded by HGNC:17890 or HGNC:9592.
- prostaglandin H2(1-) <=> prostaglandin D2(1-) in the endoplasmic reticulum. Prostaglandin-H2 D-isomerase [Precursor] (EC 5.3.99.2), encoded by HGNC:17890 or HGNC:9592.
- prostaglandin H2(1-) <=> prostaglandin I2(1-) in the endoplasmic reticulum. Prostaglandin I2 synthase (EC 5.3.99.4), encoded by HGNC:9603.
- 12-dehydro-leukotriene B4 + glutathionate(1-) <=> 12-oxo-c-LTB3 in the endoplasmic reticulum. RE1818, encoded by HGNC:7061 or HGNC:7063 or HGNC:7064.
- 1-lyso-2-arachidonoyl-phosphatidate + water <=> 2-arachidonoylglycerol + hydrogenphosphate in the cytoplasm. RE2051, encoded by HGNC:9228 or HGNC:9229.
- 1-lyso-2-arachidonoyl-phosphatidate + water <=> 2-arachidonoylglycerol + hydrogenphosphate in the Golgi apparatus. RE2051, encoded by HGNC:9229.
- 1-lyso-2-arachidonoyl-phosphatidate + water <=> 2-arachidonoylglycerol + hydrogenphosphate in the endoplasmic reticulum. RE2051, encoded by HGNC:9229.
- acetyl-CoA(4-) + leukotriene E4(1-) <=> N-acetyl-leukotriene E4 + coenzyme A(4-) + proton in the nucleus. RE2360, encoded by HGNC:18704.
- leukotriene B4(1-) + NAD(1-) <=> 12-dehydro-leukotriene B4 + proton + NADH(2-) in the mitochondrion. RE3010, encoded by HGNC:16985.
- 12-dehydro-leukotriene B4 + glutathionate(1-) <=> 12-oxo-c-LTB3 in the mitochondrion. RE1818, encoded by HGNC:16906 or HGNC:4643 or HGNC:7061.
- 12-oxo-c-LTB3 + proton + NADPH(4-) <=> 10,11-dihydro-12R-hydroxy-leukotriene C4 + NADP(3-) in the mitochondrion. RE1819, encoded by HGNC:16985.
- 6E-12-epi-leukotriene B4 + NADP(3-) <=> 5-oxo-6E-12-epi-leukotriene B4 + proton + NADPH(4-) in the mitochondrion. RE3307, encoded by HGNC:16985.
- 10,11-dihydro-12-oxo-LTB4 + proton + NADPH(4-) <=> 10,11-dihydro-12-epi-leukotriene B4 + NADP(3-) in the mitochondrion. RE3432, encoded by HGNC:16985.
- 10,11-dihydro-12-epi-leukotriene B4 + ATP(4-) + coenzyme A(4-) <=> 10,11-dihydro-LTB4-CoA + AMP(2-) + diphosphate(3-) in the mitochondrion. RE3446, encoded by HGNC:16496 or HGNC:16526 or HGNC:3569 or HGNC:3570 or HGNC:3571.
- 6,7-dihydro-5-oxo-12-epi-leukotriene B + ATP(4-) + coenzyme A(4-) <=> 5-oxo-12(R)-hydroxy-eicosa-8E,10E,14Z-trienoyl-CoA + AMP(2-) + diphosphate(3-) in the mitochondrion. RE3335, encoded by HGNC:16496 or HGNC:16526 or HGNC:3569 or HGNC:3570 or HGNC:3571.
- 6,7-dihydro-5-oxo-12-epi-leukotriene B + ATP(4-) + coenzyme A(4-) <=> 5-oxo-12(S)-hydroxy-eicosa-8E,10E,14Z-trienoyl-CoA + AMP(2-) + diphosphate(3-) in the mitochondrion. RE3345, encoded by HGNC:16496 or HGNC:16526 or HGNC:3569 or HGNC:3570 or HGNC:3571.
- ATP(4-) + coenzyme A(4-) + 20-hydroxy-20-oxoleukotriene B4(2-) <=> 20-CoA-20-oxo-leukotriene B4 + AMP(2-) + diphosphate(3-) in the mitochondrion. RE3562, encoded by HGNC:16496 or HGNC:16526 or HGNC:3569 or HGNC:3570 or HGNC:3571.
- 12-oxo-20-carboxy-leukotriene B4 + proton + NADPH(4-) <=> 12-oxo-10,11-dihydro-20-COOH-LTB4 + NADP(3-) in the mitochondrion. RE3596, encoded by HGNC:16985.
- proton + 20-hydroxy-20-oxoleukotriene B4(2-) + NADPH(4-) <=> 20-COOH-10,11-dihydro-LTB4 + NADP(3-) in the mitochondrion. RE3597, encoded by HGNC:16985.
- 20-hydroxy-leukotriene B4(1-) + NAD(1-) <=> 20-oxoleukotriene B4 + proton + NADH(2-) in the mitochondrion. RE3011, encoded by HGNC:16354.
- 20-oxoleukotriene B4 + water + NAD(1-) <=> 2 proton + 20-hydroxy-20-oxoleukotriene B4(2-) + NADH(2-) in the mitochondrion. RE3012, encoded by HGNC:404 or HGNC:407 or HGNC:877.
- 3(S),12(R)-dihydroxy-5-oxo-eicosa-8E,10E,14Z-trienoyl-CoA + NAD(1-) <=> 3,5-dioxo-12(R)-hydroxy-eicosa-8E,10E,14Z-trienoyl-CoA + proton + NADH(2-) in the mitochondrion. RE3338, encoded by HGNC:3247 or HGNC:4799 or HGNC:4800 or HGNC:5213.
- 3,5-dioxo-12(R)-hydroxy-eicosa-8E,10E,14Z-trienoyl-CoA + coenzyme A(4-) <=> 3-oxo-10(R)-hydroxy-octadeca-6E,8E,12Z-trienoyl-CoA + acetyl-CoA(4-) in the mitochondrion. RE3336, encoded by HGNC:4801 or HGNC:4803 or HGNC:83.
- 3-oxo-10(R)-hydroxy-octadeca-6E,8E,12Z-trienoyl-CoA + water <=> 3-oxo-10(R)-hydroxy-octadeca-6E,8E,12Z-trienoate + coenzyme A(4-) + proton in the mitochondrion. RE3339, encoded by HGNC:18431 or HGNC:24157.
- 3,5-dioxo-12(S)-hydroxy-eicosa-8E,10E,14Z-trienoyl-CoA + coenzyme A(4-) <=> 3-oxo-10(S)-hydroxy-octadeca-6E,8E,12Z-trienoyl-CoA + acetyl-CoA(4-) in the mitochondrion. RE3342, encoded by HGNC:4801 or HGNC:4803 or HGNC:83.
- 3-oxo-10(S)-hydroxy-octadeca-6E,8E,12Z-trienoyl-CoA + water <=> 3-oxo-10(S)-hydroxy-octadeca-6E,8E,12Z-trienoate + coenzyme A(4-) + proton in the mitochondrion. RE3343, encoded by HGNC:18431 or HGNC:24157.
- 3-oxo-5(S),12(R)-dihydroxy-eicosa-8-trans-6,14-cis-trienoyl-CoA + coenzyme A(4-) <=> 3(S),10(R)-OH-octadeca-6-trans-4,12-cis-trienoyl-CoA + acetyl-CoA(4-) in the mitochondrion. RE3443, encoded by HGNC:4801 or HGNC:4803 or HGNC:83.
- 3(S),10(R)-OH-octadeca-6-trans-4,12-cis-trienoyl-CoA + water <=> 3(S),10(R)-OH-octadeca-6-trans-4,12-cis-trienoate + coenzyme A(4-) + proton in the mitochondrion. RE3444, encoded by HGNC:18431 or HGNC:24157.
- 18,20-dioxo-20-CoA-leukotriene B4 + coenzyme A(4-) <=> 18-CoA-18-oxo-dinorleukotriene B4 + acetyl-CoA(4-) in the mitochondrion. RE3559, encoded by HGNC:4801 or HGNC:4803 or HGNC:83.
- 18-CoA-18-oxo-dinorleukotriene B4 + water <=> omega-carboxy-trinor-leukotriene B4 + coenzyme A(4-) + proton in the mitochondrion. RE3560, encoded by HGNC:18431 or HGNC:24157.
- 3(S),12(S)-dihydroxy-5-oxo-eicosa-8E,10E,14Z-trienoyl-CoA + NAD(1-) <=> 3,5-dioxo-12(S)-hydroxy-eicosa-8E,10E,14Z-trienoyl-CoA + proton + NADH(2-) in the mitochondrion. RE3340, encoded by HGNC:3247 or HGNC:4799 or HGNC:4800 or HGNC:5213.
- 3(S),5(S),12(R)-trihydroxy-eicosa-8-trans-6,14-cis-trienoyl-CoA + NAD(1-) <=> 3-oxo-5(S),12(R)-dihydroxy-eicosa-8-trans-6,14-cis-trienoyl-CoA + proton + NADH(2-) in the mitochondrion. RE3448, encoded by HGNC:3247 or HGNC:4799 or HGNC:4800 or HGNC:5213.
- 20-CoA-20-oxo-18R-hydroxyleucotriene B4 + NAD(1-) <=> 18,20-dioxo-20-CoA-leukotriene B4 + proton + NADH(2-) in the mitochondrion. RE3564, encoded by HGNC:3247 or HGNC:4799 or HGNC:4800 or HGNC:5213.
- 6,7-dihydro-5-oxo-12-epi-leukotriene B + ATP(4-) + coenzyme A(4-) <=> 5-oxo-12(R)-hydroxy-eicosa-8E,10E,14Z-trienoyl-CoA + AMP(2-) + diphosphate(3-) in the peroxisome. RE3335, encoded by HGNC:10996 or HGNC:16496 or HGNC:16526 or HGNC:3569 or HGNC:3570 or HGNC:3571.
- 6,7-dihydro-5-oxo-12-epi-leukotriene B + ATP(4-) + coenzyme A(4-) <=> 5-oxo-12(S)-hydroxy-eicosa-8E,10E,14Z-trienoyl-CoA + AMP(2-) + diphosphate(3-) in the peroxisome. RE3345, encoded by HGNC:10996 or HGNC:16496 or HGNC:16526 or HGNC:3569 or HGNC:3570 or HGNC:3571.
- 10,11-dihydro-12-epi-leukotriene B4 + ATP(4-) + coenzyme A(4-) <=> 10,11-dihydro-LTB4-CoA + AMP(2-) + diphosphate(3-) in the peroxisome. RE3446, encoded by HGNC:10996 or HGNC:16496 or HGNC:16526 or HGNC:3569 or HGNC:3570 or HGNC:3571.
- ATP(4-) + coenzyme A(4-) + 20-hydroxy-20-oxoleukotriene B4(2-) <=> 20-CoA-20-oxo-leukotriene B4 + AMP(2-) + diphosphate(3-) in the peroxisome. RE3562, encoded by HGNC:10996 or HGNC:16496 or HGNC:16526 or HGNC:3569 or HGNC:3570 or HGNC:3571.
- 20-COOH-leukotriene E4 + ATP(4-) + coenzyme A(4-) <=> CoA-20-COOH-LTE4 + AMP(2-) + diphosphate(3-) in the peroxisome. RE3577, encoded by HGNC:10996 or HGNC:16496 or HGNC:16526 or HGNC:3569 or HGNC:3570 or HGNC:3571.
- 5-oxo-12(R)-hydroxy-eicosa-2E,8E,10E,14Z-tetraenoyl-CoA + water <=> 3(S),12(R)-dihydroxy-5-oxo-eicosa-8E,10E,14Z-trienoyl-CoA in the mitochondrion. RE3337, encoded by HGNC:3151 or HGNC:3247 or HGNC:4801 or HGNC:4803.
- 5-oxo-12(S)-hydroxy-eicosa-2E,8E,10E,14Z-tetraenoyl-CoA + water <=> 3(S),12(S)-dihydroxy-5-oxo-eicosa-8E,10E,14Z-trienoyl-CoA in the mitochondrion. RE3344, encoded by HGNC:3151 or HGNC:3247 or HGNC:4801 or HGNC:4803.
- 5(S),12(R)-dihydroxy-eicosa-2,8-trans-6,14-cis-tetraenoyl-CoA + water <=> 3(S),5(S),12(R)-trihydroxy-eicosa-8-trans-6,14-cis-trienoyl-CoA in the mitochondrion. RE3447, encoded by HGNC:3151 or HGNC:3247 or HGNC:4801 or HGNC:4803.
- PGH3 + proton <=> prostaglandin E3 in the nucleus. RE3496, encoded by HGNC:16049.
- 5(S),6(S)-epoxy-15(R)-HEPE + water <=> 15-epi-lipoxin B5 in the endoplasmic reticulum. RE3500, encoded by HGNC:3401.
- 9-deoxy-delta12-PGD2 + glutathionate(1-) <=> S-(9-deoxy-delta12-PGD2)-glutathione in the mitochondrion. RE3532, encoded by HGNC:16906 or HGNC:4643 or HGNC:7061.
- 9-deoxy-delta12-PGD2 + glutathionate(1-) <=> S-(9-deoxy-delta12-PGD2)-glutathione in the endoplasmic reticulum. RE3532, encoded by HGNC:7061 or HGNC:7063 or HGNC:7064.
- prostaglandin J2 + glutathionate(1-) <=> S-(PGJ2)-glutathione in the mitochondrion. RE3533, encoded by HGNC:16906 or HGNC:4643 or HGNC:7061.
- prostaglandin J2 + glutathionate(1-) <=> S-(PGJ2)-glutathione in the endoplasmic reticulum. RE3533, encoded by HGNC:7061 or HGNC:7063 or HGNC:7064.
- delta12-Prostaglandin J2 + glutathionate(1-) <=> S-(9-deoxy-delta9,12-PGD2)-glutathione in the mitochondrion. RE3534, encoded by HGNC:16906 or HGNC:4643 or HGNC:7061.
- delta12-Prostaglandin J2 + glutathionate(1-) <=> S-(9-deoxy-delta9,12-PGD2)-glutathione in the endoplasmic reticulum. RE3534, encoded by HGNC:7061 or HGNC:7063 or HGNC:7064.
- prostaglandin A2 + glutathionate(1-) <=> S-(PGA2)-glutathione + proton in the mitochondrion. RE3554, encoded by HGNC:16906 or HGNC:4643 or HGNC:7061.
- prostaglandin A2 + glutathionate(1-) <=> S-(PGA2)-glutathione + proton in the endoplasmic reticulum. RE3554, encoded by HGNC:7061 or HGNC:7063 or HGNC:7064.
- prostaglandin A1(1-) + glutathionate(1-) <=> S-(PGA1)-glutathione in the mitochondrion. RE3557, encoded by HGNC:16906 or HGNC:4643 or HGNC:7061.
- prostaglandin A1(1-) + glutathionate(1-) <=> S-(PGA1)-glutathione in the endoplasmic reticulum. RE3557, encoded by HGNC:7061 or HGNC:7063 or HGNC:7064.
- 18E-20-oxo-20-CoA-LTB4 + water <=> 20-CoA-20-oxo-18R-hydroxyleucotriene B4 in the mitochondrion. RE3563, encoded by HGNC:3151 or HGNC:3247 or HGNC:4801 or HGNC:4803.
- CoA-20-COOH-18-oxo-LTE4 + coenzyme A(4-) <=> CoA-omega-COOH-dinor-LTE4 + acetyl-CoA(4-) in the peroxisome. RE3575, encoded by HGNC:82.
- 3,5-dioxo-12(R)-hydroxy-eicosa-8E,10E,14Z-trienoyl-CoA + coenzyme A(4-) <=> 3-oxo-10(R)-hydroxy-octadeca-6E,8E,12Z-trienoyl-CoA + acetyl-CoA(4-) in the peroxisome. RE3336, encoded by HGNC:82.
- 3,5-dioxo-12(S)-hydroxy-eicosa-8E,10E,14Z-trienoyl-CoA + coenzyme A(4-) <=> 3-oxo-10(S)-hydroxy-octadeca-6E,8E,12Z-trienoyl-CoA + acetyl-CoA(4-) in the peroxisome. RE3342, encoded by HGNC:82.
- 3-oxo-5(S),12(R)-dihydroxy-eicosa-8-trans-6,14-cis-trienoyl-CoA + coenzyme A(4-) <=> 3(S),10(R)-OH-octadeca-6-trans-4,12-cis-trienoyl-CoA + acetyl-CoA(4-) in the peroxisome. RE3443, encoded by HGNC:82.
- 18,20-dioxo-20-CoA-leukotriene B4 + coenzyme A(4-) <=> 18-CoA-18-oxo-dinorleukotriene B4 + acetyl-CoA(4-) in the peroxisome. RE3559, encoded by HGNC:82.
- 12-dehydro-leukotriene B4 + glutathionate(1-) <=> 12-oxo-c-LTB3 in the peroxisome. RE1818, encoded by HGNC:16906.
- 12-oxo-c-LTB3 + proton + NADPH(4-) <=> 10,11-dihydro-12R-hydroxy-leukotriene C4 + NADP(3-) in the peroxisome. RE1819, encoded by HGNC:16985.
- 6E-12-epi-leukotriene B4 + NADP(3-) <=> 5-oxo-6E-12-epi-leukotriene B4 + proton + NADPH(4-) in the peroxisome. RE3307, encoded by HGNC:16985.
- 10,11-dihydro-12-oxo-LTB4 + proton + NADPH(4-) <=> 10,11-dihydro-12-epi-leukotriene B4 + NADP(3-) in the peroxisome. RE3432, encoded by HGNC:16985.
- 5-HEPE + NADP(3-) <=> 5-oxo-EPE + proton + NADPH(4-) in the peroxisome. RE3502, encoded by HGNC:16985.
- 12-oxo-20-carboxy-leukotriene B4 + proton + NADPH(4-) <=> 12-oxo-10,11-dihydro-20-COOH-LTB4 + NADP(3-) in the peroxisome. RE3596, encoded by HGNC:16985.
- proton + 20-hydroxy-20-oxoleukotriene B4(2-) + NADPH(4-) <=> 20-COOH-10,11-dihydro-LTB4 + NADP(3-) in the peroxisome. RE3597, encoded by HGNC:16985.
- leukotriene B4(1-) + NAD(1-) <=> 12-dehydro-leukotriene B4 + proton + NADH(2-) in the peroxisome. RE3010, encoded by HGNC:16985.
- 3(S),12(R)-dihydroxy-5-oxo-eicosa-8E,10E,14Z-trienoyl-CoA + NAD(1-) <=> 3,5-dioxo-12(R)-hydroxy-eicosa-8E,10E,14Z-trienoyl-CoA + proton + NADH(2-) in the peroxisome. RE3338, encoded by HGNC:3247 or HGNC:5213.
- 3(S),12(S)-dihydroxy-5-oxo-eicosa-8E,10E,14Z-trienoyl-CoA + NAD(1-) <=> 3,5-dioxo-12(S)-hydroxy-eicosa-8E,10E,14Z-trienoyl-CoA + proton + NADH(2-) in the peroxisome. RE3340, encoded by HGNC:3247 or HGNC:5213.
- 3(S),5(S),12(R)-trihydroxy-eicosa-8-trans-6,14-cis-trienoyl-CoA + NAD(1-) <=> 3-oxo-5(S),12(R)-dihydroxy-eicosa-8-trans-6,14-cis-trienoyl-CoA + proton + NADH(2-) in the peroxisome. RE3448, encoded by HGNC:3247 or HGNC:5213.
- 20-CoA-20-oxo-18R-hydroxyleucotriene B4 + NAD(1-) <=> 18,20-dioxo-20-CoA-leukotriene B4 + proton + NADH(2-) in the peroxisome. RE3564, encoded by HGNC:3247 or HGNC:5213.
- CoA-20-COOH-18-oxo-LTE4 + proton + NADH(2-) <=> 18(R)-hydroxy-20-oxo-20-CoA-LTE4 + NAD(1-) in the peroxisome. RE3572, encoded by HGNC:3247 or HGNC:5213.
- 16,18-oxo-18-CoA-dinor-LTE4 + proton + NADH(2-) <=> 16(S)-hydroxy-18-oxo-18-CoA-LTE4 + NAD(1-) in the peroxisome. RE3573, encoded by HGNC:3247 or HGNC:5213.

Subsystem: EICOSANOID METABOLISM